One subsystem of iGD1348_working (diCenzo-GC/ViNE_Reconstruction), a genome-scale metabolic model of an organism or community that the file does not name: 6 reactions and 1 gene.
The model file names no subsystems; reactions are grouped by the subsystem or pathway that their identifiers have in BiGG, VMH, KEGG or MetaCyc, so a group may be only a fragment of its pathway.

reaction | equation | compartment | EC | gene rule | PMID
trans-Hexadec-2-enoyl-CoA hydratase | H2O + (2E)-Hexadecenoyl-CoA <=> (S)-3-Hydroxyhexadecanoyl-CoA | cytosol | 4.2.1.17, 4.2.1.74 | smc02227 | -
trans-Tetradec-2-enoyl-CoA hydratase | H2O + (2E)-Tetradecenoyl-CoA <=> (S)-3-Hydroxytetradecanoyl-CoA | cytosol | 4.2.1.17, 4.2.1.74 | smc02227 | -
2-trans-Dodecenoyl-CoA hydratase | H2O + (2E)-Dodecenoyl-CoA <=> (S)-3-Hydroxydodecanoyl-CoA | cytosol | 4.2.1.17, 4.2.1.74 | smc02227 | -
trans-Dec-2-enoyl-CoA hydratase | H2O + (2E)-Decenoyl-CoA <=> (S)-Hydroxydecanoyl-CoA | cytosol | 4.2.1.17, 4.2.1.74 | smc02227 | -
trans-Oct-2-enoyl-CoA hydratase | H2O + (2E)-Octenoyl-CoA <=> (S)-Hydroxyoctanoyl-CoA | cytosol | 4.2.1.17, 4.2.1.74 | smc02227 | -
trans-Hex-2-enoyl-CoA hydratase | H2O + (2E)-Hexenoyl-CoA <=> (S)-Hydroxyhexanoyl-CoA | cytosol | 4.2.1.-, 4.2.1.17, 4.2.1.74 | smc02227 | -

Subsystem: Fatty acid elongation